Sulfur metabolism in an organism or community that the file does not name
Subsystem of bin14_IDBA_re-assembly_contigs.fa_assembly.RAST.mdl (vicru93/Community-scale-metabolic-modelling-in-AD), a genome-scale metabolic model of an organism or community that the file does not name. It holds 3 reactions and 11 genes.
The model file names no subsystems; reactions are grouped by the subsystem or pathway that their identifiers have in BiGG, VMH, KEGG or MetaCyc, so a group may be only a fragment of its pathway.

1. AMP,sulfite:thioredoxin-disulfide oxidoreductase(adenosine-5'-phosphosulfate-forming), EC 1.8.4.10
   APS + trdrd => AMP + H+ + Sulfite + trdox  (cytosol)
   Genes: bin14_IDBA_re-assembly_contigs.fa_assembly.RAST.CDS.1242_mRNA and bin14_IDBA_re-assembly_contigs.fa_assembly.RAST.CDS.1242 and bin14_IDBA_re-assembly_contigs.fa_assembly.RAST.CDS.183 and bin14_IDBA_re-assembly_contigs.fa_assembly.RAST.CDS.183_mRNA

2. hydrogen-sulfide:NADP+ oxidoreductase, EC 1.8.2.2, 1.8.1.2
   3 NADPH + 3 H+ + Sulfite => 3 H2O + 3 NADP + H2S  (cytosol)
   Genes: bin14_IDBA_re-assembly_contigs.fa_assembly.RAST.CDS.894 and bin14_IDBA_re-assembly_contigs.fa_assembly.RAST.CDS.1444_mRNA and bin14_IDBA_re-assembly_contigs.fa_assembly.RAST.CDS.1797_mRNA and bin14_IDBA_re-assembly_contigs.fa_assembly.RAST.CDS.1444 and bin14_IDBA_re-assembly_contigs.fa_assembly.RAST.CDS.1797 and bin14_IDBA_re-assembly_contigs.fa_assembly.RAST.CDS.894_mRNA

3. adenosine 3',5'-bisphosphate,sulfite:oxidized-thioredoxin oxidoreductase (3'-phosphoadenosine-5'-phosphosulfate -forming), EC 1.8.4.8
   3-phosphoadenylylsulfate + trdrd => Adenosine 3-5-bisphosphate + H+ + Sulfite + trdox  (cytosol)
   Genes: bin14_IDBA_re-assembly_contigs.fa_assembly.RAST.CDS.775 or (bin14_IDBA_re-assembly_contigs.fa_assembly.RAST.CDS.1242_mRNA and bin14_IDBA_re-assembly_contigs.fa_assembly.RAST.CDS.1242 and bin14_IDBA_re-assembly_contigs.fa_assembly.RAST.CDS.183 and bin14_IDBA_re-assembly_contigs.fa_assembly.RAST.CDS.183_mRNA)